Glutamate metabolism in Bacteroides thetaiotaomicron
Subsystem of Bacteroides thetaiotaomicron VPI-5482 (cgj-tang/MAMBO_MCMC_run), a genome-scale metabolic model of Bacteroides thetaiotaomicron. It holds 7 reactions and 10 genes.
The model file names no subsystems; reactions are grouped by the subsystem or pathway that their identifiers have in BiGG, VMH, KEGG or MetaCyc, so a group may be only a fragment of its pathway.

1. glutamine synthetase, EC 6.3.1.2
   ATP + L-glutamate(1-) + Ammonium -> ADP + L-glutamine + H+ + phosphate  (cytosol)
   Genes: 6666666.58896.peg.4627 or 6666666.58896.peg.569 or 6666666.58896.peg.828

2. glutaminase, EC 3.5.1.2
   L-glutamine + H2O -> L-glutamate(1-) + Ammonium  (cytosol)
   Genes: 6666666.58896.peg.2751

3. Glutamate Decarboxylase, EC 4.1.1.15
   L-glutamate(1-) + H+ -> 4-Aminobutanoate + CO2  (cytosol)
   Genes: 6666666.58896.peg.2750

4. glutamate dehydrogenase (NAD), EC 1.4.1.4
   L-glutamate(1-) + H2O + NAD+ -> 2-Oxoglutarate + H+ + NADH + Ammonium  (cytosol)
   Genes: 6666666.58896.peg.2107 or 226186.12.peg.2023

5. glutamate dehydrogenase (NADP), EC 1.4.1.4
   L-glutamate(1-) + H2O + NADP+ <-> 2-Oxoglutarate + H+ + NADPH + Ammonium  (cytosol)
   Genes: 6666666.58896.peg.2107 or 226186.12.peg.2023

6. L-Glutamate:NADP+ oxidoreductase (transaminating), EC 1.4.1.13
   2 L-glutamate(1-) + NADP+ <-> 2-Oxoglutarate + L-glutamine + H+ + NADPH  (cytosol)
   Genes: (6666666.58896.peg.4598 or 6666666.58896.peg.580) and 6666666.58896.peg.581

7. glutamate synthase (NADPH), EC 1.4.1.13
   2-Oxoglutarate + L-glutamine + H+ + NADPH -> 2 L-glutamate(1-) + NADP+  (cytosol)
   Genes: 6666666.58896.peg.4598 or (6666666.58896.peg.580 and 6666666.58896.peg.581)

Genes: 6666666.58896.peg.4627, 6666666.58896.peg.569, 6666666.58896.peg.828, 6666666.58896.peg.2750, 6666666.58896.peg.2107, 226186.12.peg.2023, 6666666.58896.peg.2751, 6666666.58896.peg.4598, 6666666.58896.peg.580, 6666666.58896.peg.581